2702.176 (emmamglass/bacterialvaginosis_interactions): Porphyrin and chlorophyll metabolism
Organism: Gardnerella vaginalis
8 reactions and 9 genes.
The model file names no subsystems; reactions are grouped by the subsystem or pathway that their identifiers have in BiGG, VMH, KEGG or MetaCyc, so a group may be only a fragment of its pathway.
Gene identifiers with a prefix, such as bpsa:BBU_1201, appear to be sequence matches in KEGG and can belong to other species.

- Nicotinate ribonucleotide + Dimethylbenzimidazole <=> Niacin + alpha-Ribazole 5'-phosphate + H+ in the cytosol. CobT (EC 2.4.2.21), encoded by bpsa:BBU_1201.
- Co2+ + Sirohydrochlorin <=> Cobalt-precorrin 2 + 2 H+ in the cytosol. Anaerobic Cobalt Chelatase (EC 4.99.1.3), encoded by kal:KALB_1452.
- S-Adenosyl-L-methionine + Cobalt-precorrin 5B <=> S-Adenosyl-homocysteine + Cobalt-precorrin 6 + H+ in the cytosol. S-Adenosyl-L-Methionine:Cobalt-Precorrin-5B (C1)-Methyltransferase (EC 2.1.1.195), encoded by fpra:CG447_11805 or pth:PTH_0951.
- CoproporphyrinogenIII + 2 S-Adenosyl-L-methionine <=> ProtoporphyrinogenIX + 2 5'-Deoxyadenosine + 2 CO2 + 2 L-Methionine in the cytosol. Coproporphyrinogen-Iii:S-Adenosyl-L-Methionine Oxidoreductase(Decarboxylating) (EC 1.3.98.3, 1.3.99.22), encoded by dfo:Dform_00671.
- 3 O2 + ProtoporphyrinogenIX <=> 3 H2O2 + Protoporphyrin in the cytosol. Protoporphyrinogen Oxidase (EC 1.3.3.4), no gene assigned.
- Mg + Protoporphyrin + H2O + ATP <=> Mg-protoporphyrin IX + ADP + Phosphate + 3 H+ in the cytosol. Magnesium-protoporphyrin IX chelatase (EC 6.6.1.1), encoded by ssan:NX02_18490 or mka:MK0192.
- L-Glutamate1-semialdehyde <=> 5-Aminolevulinate in the cytosol. (S)-4-Amino-5-oxopentanoate 4,5-aminomutase (EC 5.4.3.8), encoded by ckp:ckrop_1905.
- Adenosyl cobyrinate diamide + 4 H2O + 4 ATP + 4 L-Glutamine <=> Adenosylcobyric acid + 4 ADP + 4 Phosphate + 4 L-Glutamate + 4 H+ in the cytosol. adenosylcobyric acid synthase (glutamine-hydrolysing) (EC 6.3.5.10), encoded by dor:Desor_2793.

Genes: bpsa:BBU_1201, ssan:NX02_18490, mka:MK0192, kal:KALB_1452, fpra:CG447_11805, pth:PTH_0951, dfo:Dform_00671, ckp:ckrop_1905, dor:Desor_2793